One subsystem of filtered-Reactions.tbl (DriesClose/Validation-PaRMMoSaHN), a genome-scale metabolic model of an organism or community that the file does not name: 20 reactions and 5 genes.

- H2O + L-Cystine <-> Pyruvate + NH3 + Thiocysteine in the cytosol. L-Cystine L-Cysteine-lyase (deaminating) (EC 4.4.1.1, 4.2.1.15), encoded by BCPNCO_00570 or BCPNCO_02180 or BCPNCO_02185 or BCPNCO_04915.
- H2O + Selenomethionine <-> NH3 + 2-Oxobutyrate + Methaneselenol in the cytosol. Selenomethionine methanethiol-lyase (deaminating) (EC 4.4.1.11), encoded by BCPNCO_00570 or BCPNCO_02180 or BCPNCO_02185 or BCPNCO_04915 or BCPNCO_14250.
- H2O + Selenocystathionine <-> NH3 + 2-Oxobutyrate + Selenocysteine in the cytosol. Selenocystathionine Lysteine-lyase (deaminating) (EC 4.4.1.1, 4.2.1.15), encoded by BCPNCO_00570 or BCPNCO_02180 or BCPNCO_02185 or BCPNCO_04915.
- Selenocysteine + O-Acetylhomoserine <-> H+ + Acetate + Selenocystathionine in the cytosol. O-Acetylhomoserine succinate-lyase (adding cysteine) (EC 2.5.1.48), encoded by BCPNCO_02180 or BCPNCO_02185 or BCPNCO_04915.
- O-Acetyl-L-homoserine + L-Cysteine <-> H+ + Acetate + Cystathionine in the cytosol. O-Acetyl-L-homoserine succinate-lyase (adding cysteine) (EC 2.5.1.48), encoded by BCPNCO_02180 or BCPNCO_02185 or BCPNCO_04915.
- H2O + Cystathionine -> NH3 + 2-Oxobutyrate + L-Cysteine in the cytosol. L-cystathionine cysteine-lyase (deaminating; 2-oxobutanoate-forming) (EC 4.4.1.1, 4.2.1.15), encoded by BCPNCO_00570 or BCPNCO_02180 or BCPNCO_02185 or BCPNCO_04915.
- H2O + L-Cysteine -> H+ + Pyruvate + NH3 + H2S in the cytosol. L-Cysteine hydrogen-sulfide-lyase (deaminating; pyruvate-forming) (EC 4.4.1.1, 4.2.1.15), encoded by BCPNCO_00570 or BCPNCO_02180 or BCPNCO_02185 or BCPNCO_04915.
- H2S + O-Succinyl-L-homoserine <-> Homocysteine + Succinate in the cytosol. O4-succinyl-L-homoserine:hydrogen sulfide S-(3-amino-3-carboxypropyl)transferase (EC 2.5.1.48), encoded by BCPNCO_02180 or BCPNCO_02185 or BCPNCO_04915.
- H+ + Succinate + Cystathionine <-> L-Cysteine + O-Succinyl-L-homoserine in the cytosol. O-Succinyl-L-homoserine succinate-lyase (adding cysteine) (EC 2.5.1.48), encoded by BCPNCO_02180 or BCPNCO_02185 or BCPNCO_04915.
- L-Cysteine + O-Succinyl-L-homoserine <-> H+ + Succinate + (2R)-2-azaniumyl-4-{[(2R)-2-azaniumyl-2-carboxylatoethyl]sulfanyl}butanoate in the cytosol. O-Succinyl-L-homoserine succinate-lyase (adding cysteine) (EC 2.5.1.48), encoded by BCPNCO_02180 or BCPNCO_02185 or BCPNCO_04915.
- Selenocysteine + O-Succinylhomoserine <-> H+ + Succinate + Selenocystathionine in the cytosol. O4-succinyl-L-homoserine:L-selenocysteine Se-(3-amino-3-carboxypropyl)transferase (EC 2.5.1.48), encoded by BCPNCO_02180 or BCPNCO_02185 or BCPNCO_04915.
- H2O + Selenocystathionine -> Pyruvate + NH3 + Selenohomocysteine in the cytosol. Selenocystathionine L-homocysteine-lyase (deaminating) (EC 4.4.1.13, 4.4.1.6, 4.4.1.8), encoded by BCPNCO_04915.
- Selenocysteine + O-Phosphorylhomoserine <-> Phosphate + H+ + Selenocystathionine in the cytosol. O-phosphorylhomoserine:selenocysteine Se-(3-amino-3-carboxypropyl)transferase (EC 2.5.1.48), encoded by BCPNCO_02180 or BCPNCO_02185 or BCPNCO_04915.
- H2O + (2R)-2-azaniumyl-4-{[(2R)-2-azaniumyl-2-carboxylatoethyl]sulfanyl}butanoate -> Pyruvate + NH3 + Homocysteine in the cytosol. L-cystathionine L-homocysteine-lyase (deaminating; pyruvate-forming) (EC 4.4.1.13, 4.4.1.6, 4.4.1.8), encoded by BCPNCO_04915.
- MTTL + O-Succinyl-L-homoserine -> H+ + L-Methionine + Succinate in the cytosol. O-succinylhomoserine lyase (methanethiol) (EC 2.5.1.48), encoded by BCPNCO_02180 or BCPNCO_02185 or BCPNCO_04915.
- H2O + Cystathionine -> Pyruvate + NH3 + Homocysteine in the cytosol. Cystathionine L-homocysteine-lyase (deaminating) (EC 4.4.1.13, 4.4.1.6, 4.4.1.8), encoded by BCPNCO_04915.
- O-Phospho-L-homoserine + Selenocysteine -> Phosphate + Selenocystathionine in the cytosol. O-phosphorylhomoserine:selenocysteine Se-(3-amino-3-carboxypropyl)transferase (EC 2.5.1.48), encoded by BCPNCO_02180 or BCPNCO_02185 or BCPNCO_04915.
- H2O + H+ + S-Alkyl-L-cysteine -> Pyruvate + NH3 + Alkyl thiol in the cytosol. S-Alkyl-L-cysteine alkylthiol-lyase (deaminating) (EC 4.4.1.13, 4.4.1.6, 4.4.1.8), encoded by BCPNCO_04915.
- H2O + H+ + S-Aryl-L-cysteine -> Pyruvate + NH3 + RSH in the cytosol. RS-CH2-CH(NH3+)COO- thiol-lyase (deaminating) (EC 4.4.1.13, 4.4.1.6, 4.4.1.8), encoded by BCPNCO_04915.
- H2O + 2-Aminobut-2-enoate -> NH3 + 2-Oxobutyrate in the cytosol. 2-Aminobut-2-enoate aminohydrolase (spontaneous) (EC 4.4.1.2), encoded by BCPNCO_00570 or BCPNCO_02180 or BCPNCO_02185 or BCPNCO_04915 or BCPNCO_14250.

Genes: BCPNCO_00570, BCPNCO_02180, BCPNCO_02185, BCPNCO_04915, BCPNCO_14250

Subsystem: homocysteine and cysteine interconversion